Reactions with no subsystem in Saccharomyces cerevisiae S288C (part 46 of 103)
Subsystem of RBA model of TFA model of The Consensus Genome-Scale Metabolic Model of Yeast (SchubertP/DeleteriousGenes), a genome-scale metabolic model of Saccharomyces cerevisiae S288C. It holds 8844 reactions and 1384 genes.

- 0.04 Ala-tRNA(Ala) [cytoplasm] + 0.84 GTP [cytoplasm] + 1.68 H2O [cytoplasm] + 0.007 Cys-tRNA(Cys) [cytoplasm] + 0.022 Asp-tRNA(Asp) [cytoplasm] + 0.026 Glu-tRNA(Glu) [cytoplasm] + 0.016 Phe-tRNA(Phe) [cytoplasm] + 0.039 Gly-tRNA(Gly) [cytoplasm] + 0.008 His-tRNA(His) [cytoplasm] + 0.02 Ile-tRNA(Ile) [cytoplasm] + 0.029 Lys-tRNA(Lys) [cytoplasm] + 0.033 Leu-tRNA(Leu) [cytoplasm] + 0.017 Met-tRNA(Met) [cytoplasm] + 0.01 Asn-tRNA(Asn) [cytoplasm] + 0.018 Pro-tRNA(Pro) [cytoplasm] + 0.014 Gln-tRNA(Gln) [cytoplasm] + 0.022 Arg-tRNA(Arg) [cytoplasm] + 0.028 Ser-tRNA(Ser) [cytoplasm] + 0.024 Thr-tRNA(Thr) [cytoplasm] + 0.023 Val-tRNA(Val) [cytoplasm] + 0.003 Trp-tRNA(Trp) [cytoplasm] + 0.021 Tyr-tRNA(Tyr) [cytoplasm] + 0.001 TDP [cytoplasm] + 0.84 ATP [cytoplasm] + 0.42 ATP [mitochondrion] + 0.42 H2O [mitochondrion] → 0.04 tRNA(Ala) [cytoplasm] + 0.84 GDP [cytoplasm] + 1.68 phosphate [cytoplasm] + 2.1 H+ [cytoplasm] + 0.007 tRNA(Cys) [cytoplasm] + 0.022 tRNA(Asp) [cytoplasm] + 0.026 tRNA(Glu) [cytoplasm] + 0.016 tRNA(Phe) [cytoplasm] + 0.039 tRNA(Gly) [cytoplasm] + 0.008 tRNA(His) [cytoplasm] + 0.02 tRNA(Ile) [cytoplasm] + 0.029 tRNA(Lys) [cytoplasm] + 0.033 tRNA(Leu) [cytoplasm] + 0.017 tRNA(Met) [cytoplasm] + 0.01 tRNA(Asn) [cytoplasm] + 0.018 tRNA(Pro) [cytoplasm] + 0.014 tRNA(Gln) [cytoplasm] + 0.022 tRNA(Arg) [cytoplasm] + 0.028 tRNA(Ser) [cytoplasm] + 0.024 tRNA(Thr) [cytoplasm] + 0.023 tRNA(Val) [cytoplasm] + 0.003 tRNA(Trp) [cytoplasm] + 0.021 tRNA(Tyr) [cytoplasm] + 0.42 capacity pm_translation [cytoplasm] + 0.84 ADP [cytoplasm] + 0.021 capacity pm_folding [cytoplasm] + 0.021 capacity pm_tom_translocation [cytoplasm] + 0.42 ADP [mitochondrion] + 0.42 phosphate [mitochondrion] + 0.42 H+ [mitochondrion] + 0.021 capacity pm_tim23_translocation [cytoplasm] + macromolecule YER178W (P16387) [mitochondrion]. production reaction for YER178W (µmol), no gene assigned.
- 0.012 Ala-tRNA(Ala) + 0.422 GTP + 0.633 H2O + 0.005 Cys-tRNA(Cys) + 0.014 Asp-tRNA(Asp) + 0.013 Glu-tRNA(Glu) + 0.008 Phe-tRNA(Phe) + 0.013 Gly-tRNA(Gly) + 0.012 His-tRNA(His) + 0.016 Ile-tRNA(Ile) + 0.013 Lys-tRNA(Lys) + 0.019 Leu-tRNA(Leu) + 0.008 Met-tRNA(Met) + 0.003 Asn-tRNA(Asn) + 0.01 Pro-tRNA(Pro) + 0.011 Gln-tRNA(Gln) + 0.012 Arg-tRNA(Arg) + 0.014 Ser-tRNA(Ser) + 0.007 Thr-tRNA(Thr) + 0.013 Val-tRNA(Val) + 0.001 Trp-tRNA(Trp) + 0.007 Tyr-tRNA(Tyr) + 0.211 ATP → 0.012 tRNA(Ala) + 0.422 GDP + 0.633 phosphate + 0.844 H+ + 0.005 tRNA(Cys) + 0.014 tRNA(Asp) + 0.013 tRNA(Glu) + 0.008 tRNA(Phe) + 0.013 tRNA(Gly) + 0.012 tRNA(His) + 0.016 tRNA(Ile) + 0.013 tRNA(Lys) + 0.019 tRNA(Leu) + 0.008 tRNA(Met) + 0.003 tRNA(Asn) + 0.01 tRNA(Pro) + 0.011 tRNA(Gln) + 0.012 tRNA(Arg) + 0.014 tRNA(Ser) + 0.007 tRNA(Thr) + 0.013 tRNA(Val) + 0.001 tRNA(Trp) + 0.007 tRNA(Tyr) + 0.211 capacity pm_translation + 0.211 ADP + 0.01055 capacity pm_folding + macromolecule YER183C (P40099) in the cytoplasm. production reaction for YER183C (µmol), no gene assigned.
- macromolecule YER183C (P40099) [cytoplasm] + 20.502 fwd efficiency FTHFCLm_enzyme [cytoplasm] → 0.211 compartment density for c [cytoplasm] + 0.211 compartment density for cell [cell]. FTHFCLm_enzyme concentration (µmol), encoded by FAU1 [YER183C].
- macromolecule YER183C (P40099) [cytoplasm] + 19.314 fwd efficiency FTHFI_enzyme [cytoplasm] → 0.211 compartment density for c [cytoplasm] + 0.211 compartment density for cell [cell]. FTHFI_enzyme concentration (µmol), encoded by FAU1 [YER183C].
- macromolecule YER183C (P40099) [cytoplasm] + 20.502 fwd efficiency FTHFCL_enzyme [cytoplasm] → 0.211 compartment density for c [cytoplasm] + 0.211 compartment density for cell [cell]. FTHFCL_enzyme concentration (µmol), encoded by FAU1 [YER183C].
- 0.025 Ala-tRNA(Ala) + 0.884 GTP + 1.326 H2O + 0.009 Cys-tRNA(Cys) + 0.023 Asp-tRNA(Asp) + 0.028 Glu-tRNA(Glu) + 0.022 Phe-tRNA(Phe) + 0.016 Gly-tRNA(Gly) + 0.008 His-tRNA(His) + 0.028 Ile-tRNA(Ile) + 0.044 Lys-tRNA(Lys) + 0.036 Leu-tRNA(Leu) + 0.011 Met-tRNA(Met) + 0.03 Asn-tRNA(Asn) + 0.02 Pro-tRNA(Pro) + 0.013 Gln-tRNA(Gln) + 0.025 Arg-tRNA(Arg) + 0.028 Ser-tRNA(Ser) + 0.025 Thr-tRNA(Thr) + 0.031 Val-tRNA(Val) + 0.004 Trp-tRNA(Trp) + 0.016 Tyr-tRNA(Tyr) + 0.442 ATP → 0.025 tRNA(Ala) + 0.884 GDP + 1.326 phosphate + 1.768 H+ + 0.009 tRNA(Cys) + 0.023 tRNA(Asp) + 0.028 tRNA(Glu) + 0.022 tRNA(Phe) + 0.016 tRNA(Gly) + 0.008 tRNA(His) + 0.028 tRNA(Ile) + 0.044 tRNA(Lys) + 0.036 tRNA(Leu) + 0.011 tRNA(Met) + 0.03 tRNA(Asn) + 0.02 tRNA(Pro) + 0.013 tRNA(Gln) + 0.025 tRNA(Arg) + 0.028 tRNA(Ser) + 0.025 tRNA(Thr) + 0.031 tRNA(Val) + 0.004 tRNA(Trp) + 0.016 tRNA(Tyr) + 0.442 capacity pm_translation + 0.442 ADP + 0.0221 capacity pm_folding + macromolecule YFL001W (P31115) in the cytoplasm. production reaction for YFL001W (µmol), no gene assigned.
- macromolecule YFL001W (P31115) [cytoplasm] + 3.042 fwd efficiency r_1095_iso1_enzyme [cytoplasm] + 3.042 rev efficiency r_1095_iso1_enzyme [cytoplasm] → 0.442 compartment density for c [cytoplasm] + 0.442 compartment density for cell [cell]. r_1095_iso1_enzyme concentration (µmol), encoded by DEG1 [YFL001W].
- 0.032 Ala-tRNA(Ala) [cytoplasm] + 1.092 GTP [cytoplasm] + 3.822 H2O [cytoplasm] + 0.012 Cys-tRNA(Cys) [cytoplasm] + 0.014 Asp-tRNA(Asp) [cytoplasm] + 0.021 Glu-tRNA(Glu) [cytoplasm] + 0.041 Phe-tRNA(Phe) [cytoplasm] + 0.053 Gly-tRNA(Gly) [cytoplasm] + 0.002 His-tRNA(His) [cytoplasm] + 0.05 Ile-tRNA(Ile) [cytoplasm] + 0.023 Lys-tRNA(Lys) [cytoplasm] + 0.041 Leu-tRNA(Leu) [cytoplasm] + 0.018 Met-tRNA(Met) [cytoplasm] + 0.015 Asn-tRNA(Asn) [cytoplasm] + 0.02 Pro-tRNA(Pro) [cytoplasm] + 0.015 Gln-tRNA(Gln) [cytoplasm] + 0.025 Arg-tRNA(Arg) [cytoplasm] + 0.045 Ser-tRNA(Ser) [cytoplasm] + 0.035 Thr-tRNA(Thr) [cytoplasm] + 0.048 Val-tRNA(Val) [cytoplasm] + 0.013 Trp-tRNA(Trp) [cytoplasm] + 0.023 Tyr-tRNA(Tyr) [cytoplasm] + 2.73 ATP [cytoplasm] + 0.001 GPI anchored protein (1 short and 1 long chain FAs) [endoplasmic reticulum] + 0.002 protein N-glycosylated [cell envelope] → 0.032 tRNA(Ala) [cytoplasm] + 1.092 GDP [cytoplasm] + 3.822 phosphate [cytoplasm] + 4.368 H+ [cytoplasm] + 0.012 tRNA(Cys) [cytoplasm] + 0.014 tRNA(Asp) [cytoplasm] + 0.021 tRNA(Glu) [cytoplasm] + 0.041 tRNA(Phe) [cytoplasm] + 0.053 tRNA(Gly) [cytoplasm] + 0.002 tRNA(His) [cytoplasm] + 0.05 tRNA(Ile) [cytoplasm] + 0.023 tRNA(Lys) [cytoplasm] + 0.041 tRNA(Leu) [cytoplasm] + 0.018 tRNA(Met) [cytoplasm] + 0.015 tRNA(Asn) [cytoplasm] + 0.02 tRNA(Pro) [cytoplasm] + 0.015 tRNA(Gln) [cytoplasm] + 0.025 tRNA(Arg) [cytoplasm] + 0.045 tRNA(Ser) [cytoplasm] + 0.035 tRNA(Thr) [cytoplasm] + 0.048 tRNA(Val) [cytoplasm] + 0.013 tRNA(Trp) [cytoplasm] + 0.023 tRNA(Tyr) [cytoplasm] + 0.546 capacity pm_translation [cytoplasm] + 2.73 ADP [cytoplasm] + 0.0273 capacity pm_folding [cytoplasm] + 0.003 protein [endoplasmic reticulum] + 0.546 capacity pm_secretion [cytoplasm] + macromolecule YFL011W (P43581) [cell envelope]. production reaction for YFL011W (µmol), no gene assigned.
- macromolecule YFL011W (P43581) [cell envelope] → 0.546 compartment density for ce [cell envelope] + 0.546 compartment density for cell [cell]. GALt2_iso1_enzyme concentration (µmol), encoded by HXT10 [YFL011W].
- macromolecule YFL011W (P43581) [cell envelope] → 0.546 compartment density for ce [cell envelope] + 0.546 compartment density for cell [cell]. MANt2_iso6_enzyme concentration (µmol), encoded by HXT10 [YFL011W].
- macromolecule YFL011W (P43581) [cell envelope] → 0.546 compartment density for ce [cell envelope] + 0.546 compartment density for cell [cell]. FRUt2_iso6_enzyme concentration (µmol), encoded by HXT10 [YFL011W].
- macromolecule YFL011W (P43581) [cell envelope] + 45 rev efficiency SRB_Lt_iso6_enzyme [cytoplasm] → 0.546 compartment density for ce [cell envelope] + 0.546 compartment density for cell [cell]. SRB_Lt_iso6_enzyme concentration (µmol), encoded by HXT10 [YFL011W].
- macromolecule YFL011W (P43581) [cell envelope] + 45 rev efficiency TAGAT_Dt_iso6_enzyme [cytoplasm] → 0.546 compartment density for ce [cell envelope] + 0.546 compartment density for cell [cell]. TAGAT_Dt_iso6_enzyme concentration (µmol), encoded by HXT10 [YFL011W].
- macromolecule YFL011W (P43581) [cell envelope] + 204.61 fwd efficiency GLCt1_iso9_enzyme [cytoplasm] → 0.546 compartment density for ce [cell envelope] + 0.546 compartment density for cell [cell]. GLCt1_iso9_enzyme concentration (µmol), encoded by HXT10 [YFL011W].
- 0.005 Ala-tRNA(Ala) + 0.318 GTP + 0.477 H2O + 0.004 Cys-tRNA(Cys) + 0.01 Asp-tRNA(Asp) + 0.014 Glu-tRNA(Glu) + 0.005 Phe-tRNA(Phe) + 0.013 Gly-tRNA(Gly) + 0.002 His-tRNA(His) + 0.017 Ile-tRNA(Ile) + 0.014 Lys-tRNA(Lys) + 0.012 Leu-tRNA(Leu) + 0.005 Met-tRNA(Met) + 0.008 Asn-tRNA(Asn) + 0.003 Pro-tRNA(Pro) + 0.006 Gln-tRNA(Gln) + 0.005 Arg-tRNA(Arg) + 0.005 Ser-tRNA(Ser) + 0.011 Thr-tRNA(Thr) + 0.011 Val-tRNA(Val) + 0.002 Trp-tRNA(Trp) + 0.007 Tyr-tRNA(Tyr) + 0.159 ATP → 0.005 tRNA(Ala) + 0.318 GDP + 0.477 phosphate + 0.636 H+ + 0.004 tRNA(Cys) + 0.01 tRNA(Asp) + 0.014 tRNA(Glu) + 0.005 tRNA(Phe) + 0.013 tRNA(Gly) + 0.002 tRNA(His) + 0.017 tRNA(Ile) + 0.014 tRNA(Lys) + 0.012 tRNA(Leu) + 0.005 tRNA(Met) + 0.008 tRNA(Asn) + 0.003 tRNA(Pro) + 0.006 tRNA(Gln) + 0.005 tRNA(Arg) + 0.005 tRNA(Ser) + 0.011 tRNA(Thr) + 0.011 tRNA(Val) + 0.002 tRNA(Trp) + 0.007 tRNA(Tyr) + 0.159 capacity pm_translation + 0.159 ADP + 0.00795 capacity pm_folding + macromolecule YFL017C (P43577) in the cytoplasm. production reaction for YFL017C (µmol), no gene assigned.
- 2 macromolecule YFL017C (P43577) [cytoplasm] + 22.536 fwd efficiency ACGAM6PS_enzyme [cytoplasm] → 0.318 compartment density for c [cytoplasm] + 0.318 compartment density for cell [cell]. ACGAM6PS_enzyme concentration (µmol), encoded by GNA1 [YFL017C].
- 0.045 Ala-tRNA(Ala) [cytoplasm] + 0.998 GTP [cytoplasm] + 1.996 H2O [cytoplasm] + 0.005 Cys-tRNA(Cys) [cytoplasm] + 0.024 Asp-tRNA(Asp) [cytoplasm] + 0.038 Glu-tRNA(Glu) [cytoplasm] + 0.017 Phe-tRNA(Phe) [cytoplasm] + 0.048 Gly-tRNA(Gly) [cytoplasm] + 0.014 His-tRNA(His) [cytoplasm] + 0.04 Ile-tRNA(Ile) [cytoplasm] + 0.047 Lys-tRNA(Lys) [cytoplasm] + 0.037 Leu-tRNA(Leu) [cytoplasm] + 0.009 Met-tRNA(Met) [cytoplasm] + 0.025 Asn-tRNA(Asn) [cytoplasm] + 0.015 Pro-tRNA(Pro) [cytoplasm] + 0.013 Gln-tRNA(Gln) [cytoplasm] + 0.017 Arg-tRNA(Arg) [cytoplasm] + 0.024 Ser-tRNA(Ser) [cytoplasm] + 0.027 Thr-tRNA(Thr) [cytoplasm] + 0.043 Val-tRNA(Val) [cytoplasm] + 0.001 Trp-tRNA(Trp) [cytoplasm] + 0.01 Tyr-tRNA(Tyr) [cytoplasm] + 0.001 FAD [cytoplasm] + 0.998 ATP [cytoplasm] + 0.499 ATP [mitochondrion] + 0.499 H2O [mitochondrion] → 0.045 tRNA(Ala) [cytoplasm] + 0.998 GDP [cytoplasm] + 1.996 phosphate [cytoplasm] + 2.495 H+ [cytoplasm] + 0.005 tRNA(Cys) [cytoplasm] + 0.024 tRNA(Asp) [cytoplasm] + 0.038 tRNA(Glu) [cytoplasm] + 0.017 tRNA(Phe) [cytoplasm] + 0.048 tRNA(Gly) [cytoplasm] + 0.014 tRNA(His) [cytoplasm] + 0.04 tRNA(Ile) [cytoplasm] + 0.047 tRNA(Lys) [cytoplasm] + 0.037 tRNA(Leu) [cytoplasm] + 0.009 tRNA(Met) [cytoplasm] + 0.025 tRNA(Asn) [cytoplasm] + 0.015 tRNA(Pro) [cytoplasm] + 0.013 tRNA(Gln) [cytoplasm] + 0.017 tRNA(Arg) [cytoplasm] + 0.024 tRNA(Ser) [cytoplasm] + 0.027 tRNA(Thr) [cytoplasm] + 0.043 tRNA(Val) [cytoplasm] + 0.001 tRNA(Trp) [cytoplasm] + 0.01 tRNA(Tyr) [cytoplasm] + 0.499 capacity pm_translation [cytoplasm] + 0.998 ADP [cytoplasm] + 0.02495 capacity pm_folding [cytoplasm] + 0.02495 capacity pm_tom_translocation [cytoplasm] + 0.499 ADP [mitochondrion] + 0.499 phosphate [mitochondrion] + 0.499 H+ [mitochondrion] + 0.02495 capacity pm_tim23_translocation [cytoplasm] + macromolecule YFL018C (P09624) [mitochondrion]. production reaction for YFL018C (µmol), no gene assigned.
- 0.027 Ala-tRNA(Ala) + 1.006 GTP + 1.509 H2O + 0.001 Cys-tRNA(Cys) + 0.035 Asp-tRNA(Asp) + 0.038 Glu-tRNA(Glu) + 0.026 Phe-tRNA(Phe) + 0.028 Gly-tRNA(Gly) + 0.012 His-tRNA(His) + 0.027 Ile-tRNA(Ile) + 0.041 Lys-tRNA(Lys) + 0.058 Leu-tRNA(Leu) + 0.014 Met-tRNA(Met) + 0.026 Asn-tRNA(Asn) + 0.02 Pro-tRNA(Pro) + 0.025 Gln-tRNA(Gln) + 0.019 Arg-tRNA(Arg) + 0.031 Ser-tRNA(Ser) + 0.03 Thr-tRNA(Thr) + 0.024 Val-tRNA(Val) + 0.006 Trp-tRNA(Trp) + 0.015 Tyr-tRNA(Tyr) + 0.001 Mg(2+) + 0.503 ATP → 0.027 tRNA(Ala) + 1.006 GDP + 1.509 phosphate + 2.012 H+ + 0.001 tRNA(Cys) + 0.035 tRNA(Asp) + 0.038 tRNA(Glu) + 0.026 tRNA(Phe) + 0.028 tRNA(Gly) + 0.012 tRNA(His) + 0.027 tRNA(Ile) + 0.041 tRNA(Lys) + 0.058 tRNA(Leu) + 0.014 tRNA(Met) + 0.026 tRNA(Asn) + 0.02 tRNA(Pro) + 0.025 tRNA(Gln) + 0.019 tRNA(Arg) + 0.031 tRNA(Ser) + 0.03 tRNA(Thr) + 0.024 tRNA(Val) + 0.006 tRNA(Trp) + 0.015 tRNA(Tyr) + 0.503 capacity pm_translation + 0.503 ADP + 0.02515 capacity pm_folding + macromolecule YFL022C (P15625) in the cytoplasm. production reaction for YFL022C (µmol), no gene assigned.
- 2 macromolecule YFL022C (P15625) [cytoplasm] + 2 macromolecule YLR060W (P15624) [cytoplasm] + 58.7321 fwd efficiency PHETRS_enzyme [cytoplasm] → 2.196 compartment density for c [cytoplasm] + 2.196 compartment density for cell [cell]. PHETRS_enzyme concentration (µmol), encoded by FRS2 [YFL022C] and FRS1 [YLR060W].
- 0.052 Ala-tRNA(Ala) [cytoplasm] + 2.058 GTP [cytoplasm] + 3.087 H2O [cytoplasm] + 0.009 Cys-tRNA(Cys) [cytoplasm] + 0.047 Asp-tRNA(Asp) [cytoplasm] + 0.051 Glu-tRNA(Glu) [cytoplasm] + 0.067 Phe-tRNA(Phe) [cytoplasm] + 0.041 Gly-tRNA(Gly) [cytoplasm] + 0.024 His-tRNA(His) [cytoplasm] + 0.087 Ile-tRNA(Ile) [cytoplasm] + 0.051 Lys-tRNA(Lys) [cytoplasm] + 0.135 Leu-tRNA(Leu) [cytoplasm] + 0.025 Met-tRNA(Met) [cytoplasm] + 0.066 Asn-tRNA(Asn) [cytoplasm] + 0.046 Pro-tRNA(Pro) [cytoplasm] + 0.032 Gln-tRNA(Gln) [cytoplasm] + 0.038 Arg-tRNA(Arg) [cytoplasm] + 0.09 Ser-tRNA(Ser) [cytoplasm] + 0.053 Thr-tRNA(Thr) [cytoplasm] + 0.057 Val-tRNA(Val) [cytoplasm] + 0.015 Trp-tRNA(Trp) [cytoplasm] + 0.043 Tyr-tRNA(Tyr) [cytoplasm] + 1.029 ATP [cytoplasm] → 0.052 tRNA(Ala) [cytoplasm] + 2.058 GDP [cytoplasm] + 3.087 phosphate [cytoplasm] + 4.116 H+ [cytoplasm] + 0.009 tRNA(Cys) [cytoplasm] + 0.047 tRNA(Asp) [cytoplasm] + 0.051 tRNA(Glu) [cytoplasm] + 0.067 tRNA(Phe) [cytoplasm] + 0.041 tRNA(Gly) [cytoplasm] + 0.024 tRNA(His) [cytoplasm] + 0.087 tRNA(Ile) [cytoplasm] + 0.051 tRNA(Lys) [cytoplasm] + 0.135 tRNA(Leu) [cytoplasm] + 0.025 tRNA(Met) [cytoplasm] + 0.066 tRNA(Asn) [cytoplasm] + 0.046 tRNA(Pro) [cytoplasm] + 0.032 tRNA(Gln) [cytoplasm] + 0.038 tRNA(Arg) [cytoplasm] + 0.09 tRNA(Ser) [cytoplasm] + 0.053 tRNA(Thr) [cytoplasm] + 0.057 tRNA(Val) [cytoplasm] + 0.015 tRNA(Trp) [cytoplasm] + 0.043 tRNA(Tyr) [cytoplasm] + 1.029 capacity pm_translation [cytoplasm] + 1.029 ADP [cytoplasm] + 0.05145 capacity pm_folding [cytoplasm] + macromolecule YFL025C (P43571) [endoplasmic reticulum]. production reaction for YFL025C (µmol), no gene assigned.
- macromolecule YFL025C (P43571) [endoplasmic reticulum] + 128.129 fwd efficiency GPIDc_enzyme [cytoplasm] → 1.029 compartment density for er [endoplasmic reticulum] + 1.029 compartment density for cell [cell]. GPIDc_enzyme concentration (µmol), encoded by BST1 [YFL025C].
- 0.033 Ala-tRNA(Ala) + 0.77 GTP + 1.155 H2O + 0.006 Cys-tRNA(Cys) + 0.021 Asp-tRNA(Asp) + 0.015 Glu-tRNA(Glu) + 0.019 Phe-tRNA(Phe) + 0.027 Gly-tRNA(Gly) + 0.01 His-tRNA(His) + 0.023 Ile-tRNA(Ile) + 0.025 Lys-tRNA(Lys) + 0.037 Leu-tRNA(Leu) + 0.007 Met-tRNA(Met) + 0.014 Asn-tRNA(Asn) + 0.018 Pro-tRNA(Pro) + 0.011 Gln-tRNA(Gln) + 0.013 Arg-tRNA(Arg) + 0.038 Ser-tRNA(Ser) + 0.02 Thr-tRNA(Thr) + 0.033 Val-tRNA(Val) + 0.005 Trp-tRNA(Trp) + 0.01 Tyr-tRNA(Tyr) + 0.001 pyridoxal 5'-phosphate + 0.385 ATP → 0.033 tRNA(Ala) + 0.77 GDP + 1.155 phosphate + 1.54 H+ + 0.006 tRNA(Cys) + 0.021 tRNA(Asp) + 0.015 tRNA(Glu) + 0.019 tRNA(Phe) + 0.027 tRNA(Gly) + 0.01 tRNA(His) + 0.023 tRNA(Ile) + 0.025 tRNA(Lys) + 0.037 tRNA(Leu) + 0.007 tRNA(Met) + 0.014 tRNA(Asn) + 0.018 tRNA(Pro) + 0.011 tRNA(Gln) + 0.013 tRNA(Arg) + 0.038 tRNA(Ser) + 0.02 tRNA(Thr) + 0.033 tRNA(Val) + 0.005 tRNA(Trp) + 0.01 tRNA(Tyr) + 0.385 capacity pm_translation + 0.385 ADP + 0.01925 capacity pm_folding + macromolecule YFL030W (P43567) in the cytoplasm. production reaction for YFL030W (µmol), no gene assigned.
- 2 macromolecule YFL030W (P43567) [cytoplasm] + 3.0474 fwd efficiency AGTi_enzyme [cytoplasm] → 0.77 compartment density for c [cytoplasm] + 0.77 compartment density for cell [cell]. AGTi_enzyme concentration (µmol), encoded by AGX1 [YFL030W].
- 0.073 Ala-tRNA(Ala) [cytoplasm] + 2.702 GTP [cytoplasm] + 5.404 H2O [cytoplasm] + 0.008 Cys-tRNA(Cys) [cytoplasm] + 0.082 Asp-tRNA(Asp) [cytoplasm] + 0.083 Glu-tRNA(Glu) [cytoplasm] + 0.056 Phe-tRNA(Phe) [cytoplasm] + 0.062 Gly-tRNA(Gly) [cytoplasm] + 0.033 His-tRNA(His) [cytoplasm] + 0.079 Ile-tRNA(Ile) [cytoplasm] + 0.116 Lys-tRNA(Lys) [cytoplasm] + 0.15 Leu-tRNA(Leu) [cytoplasm] + 0.028 Met-tRNA(Met) [cytoplasm] + 0.08 Asn-tRNA(Asn) [cytoplasm] + 0.066 Pro-tRNA(Pro) [cytoplasm] + 0.049 Gln-tRNA(Gln) [cytoplasm] + 0.065 Arg-tRNA(Arg) [cytoplasm] + 0.121 Ser-tRNA(Ser) [cytoplasm] + 0.066 Thr-tRNA(Thr) [cytoplasm] + 0.084 Val-tRNA(Val) [cytoplasm] + 0.019 Trp-tRNA(Trp) [cytoplasm] + 0.031 Tyr-tRNA(Tyr) [cytoplasm] + 2.702 ATP [cytoplasm] + 1.351 ATP [mitochondrion] + 1.351 H2O [mitochondrion] → 0.073 tRNA(Ala) [cytoplasm] + 2.702 GDP [cytoplasm] + 5.404 phosphate [cytoplasm] + 6.755 H+ [cytoplasm] + 0.008 tRNA(Cys) [cytoplasm] + 0.082 tRNA(Asp) [cytoplasm] + 0.083 tRNA(Glu) [cytoplasm] + 0.056 tRNA(Phe) [cytoplasm] + 0.062 tRNA(Gly) [cytoplasm] + 0.033 tRNA(His) [cytoplasm] + 0.079 tRNA(Ile) [cytoplasm] + 0.116 tRNA(Lys) [cytoplasm] + 0.15 tRNA(Leu) [cytoplasm] + 0.028 tRNA(Met) [cytoplasm] + 0.08 tRNA(Asn) [cytoplasm] + 0.066 tRNA(Pro) [cytoplasm] + 0.049 tRNA(Gln) [cytoplasm] + 0.065 tRNA(Arg) [cytoplasm] + 0.121 tRNA(Ser) [cytoplasm] + 0.066 tRNA(Thr) [cytoplasm] + 0.084 tRNA(Val) [cytoplasm] + 0.019 tRNA(Trp) [cytoplasm] + 0.031 tRNA(Tyr) [cytoplasm] + 1.351 capacity pm_translation [cytoplasm] + 2.702 ADP [cytoplasm] + 0.06755 capacity pm_folding [cytoplasm] + 0.06755 capacity pm_tom_translocation [cytoplasm] + 1.351 ADP [mitochondrion] + 1.351 phosphate [mitochondrion] + 1.351 H+ [mitochondrion] + 0.06755 capacity pm_tim23_translocation [cytoplasm] + macromolecule YFL036W (P13433) [mitochondrion]. production reaction for YFL036W (µmol), no gene assigned.
- 0.011 Ala-tRNA(Ala) + 0.508 GTP + 0.762 H2O + 0.003 Cys-tRNA(Cys) + 0.016 Asp-tRNA(Asp) + 0.025 Glu-tRNA(Glu) + 0.02 Phe-tRNA(Phe) + 0.02 Gly-tRNA(Gly) + 0.004 His-tRNA(His) + 0.014 Ile-tRNA(Ile) + 0.019 Lys-tRNA(Lys) + 0.025 Leu-tRNA(Leu) + 0.003 Met-tRNA(Met) + 0.011 Asn-tRNA(Asn) + 0.008 Pro-tRNA(Pro) + 0.007 Gln-tRNA(Gln) + 0.013 Arg-tRNA(Arg) + 0.015 Ser-tRNA(Ser) + 0.014 Thr-tRNA(Thr) + 0.015 Val-tRNA(Val) + 0.002 Trp-tRNA(Trp) + 0.009 Tyr-tRNA(Tyr) + 0.254 ATP → 0.011 tRNA(Ala) + 0.508 GDP + 0.762 phosphate + 1.016 H+ + 0.003 tRNA(Cys) + 0.016 tRNA(Asp) + 0.025 tRNA(Glu) + 0.02 tRNA(Phe) + 0.02 tRNA(Gly) + 0.004 tRNA(His) + 0.014 tRNA(Ile) + 0.019 tRNA(Lys) + 0.025 tRNA(Leu) + 0.003 tRNA(Met) + 0.011 tRNA(Asn) + 0.008 tRNA(Pro) + 0.007 tRNA(Gln) + 0.013 tRNA(Arg) + 0.015 tRNA(Ser) + 0.014 tRNA(Thr) + 0.015 tRNA(Val) + 0.002 tRNA(Trp) + 0.009 tRNA(Tyr) + 0.254 capacity pm_translation + 0.254 ADP + 0.0127 capacity pm_folding + macromolecule YFL045C (P07283) in the cytoplasm. production reaction for YFL045C (µmol), no gene assigned.
- macromolecule YFL045C (P07283) [cytoplasm] + 15.53 fwd efficiency PMANM_enzyme [cytoplasm] + 17.2555 rev efficiency PMANM_enzyme [cytoplasm] → 0.254 compartment density for c [cytoplasm] + 0.254 compartment density for cell [cell]. PMANM_enzyme concentration (µmol), encoded by SEC53 [YFL045C].
- 0.073 Ala-tRNA(Ala) + 1.182 GTP + 1.773 H2O + 0.002 Cys-tRNA(Cys) + 0.033 Asp-tRNA(Asp) + 0.038 Glu-tRNA(Glu) + 0.013 Phe-tRNA(Phe) + 0.066 Gly-tRNA(Gly) + 0.012 His-tRNA(His) + 0.032 Ile-tRNA(Ile) + 0.041 Lys-tRNA(Lys) + 0.055 Leu-tRNA(Leu) + 0.012 Met-tRNA(Met) + 0.018 Asn-tRNA(Asn) + 0.025 Pro-tRNA(Pro) + 0.011 Gln-tRNA(Gln) + 0.018 Arg-tRNA(Arg) + 0.041 Ser-tRNA(Ser) + 0.032 Thr-tRNA(Thr) + 0.044 Val-tRNA(Val) + 0.003 Trp-tRNA(Trp) + 0.022 Tyr-tRNA(Tyr) + 0.591 ATP → 0.073 tRNA(Ala) + 1.182 GDP + 1.773 phosphate + 2.364 H+ + 0.002 tRNA(Cys) + 0.033 tRNA(Asp) + 0.038 tRNA(Glu) + 0.013 tRNA(Phe) + 0.066 tRNA(Gly) + 0.012 tRNA(His) + 0.032 tRNA(Ile) + 0.041 tRNA(Lys) + 0.055 tRNA(Leu) + 0.012 tRNA(Met) + 0.018 tRNA(Asn) + 0.025 tRNA(Pro) + 0.011 tRNA(Gln) + 0.018 tRNA(Arg) + 0.041 tRNA(Ser) + 0.032 tRNA(Thr) + 0.044 tRNA(Val) + 0.003 tRNA(Trp) + 0.022 tRNA(Tyr) + 0.591 capacity pm_translation + 0.591 ADP + 0.02955 capacity pm_folding + macromolecule YFL053W (P43550) in the cytoplasm. production reaction for YFL053W (µmol), no gene assigned.
- macromolecule YFL053W (P43550) [cytoplasm] + 18.216 fwd efficiency DHAK_iso1_enzyme [cytoplasm] → 0.591 compartment density for c [cytoplasm] + 0.591 compartment density for cell [cell]. DHAK_iso1_enzyme concentration (µmol), encoded by DAK2 [YFL053W].
- macromolecule YFL053W (P43550) [cytoplasm] + 11.502 fwd efficiency r_4748_iso1_enzyme [cytoplasm] → 0.591 compartment density for c [cytoplasm] + 0.591 compartment density for cell [cell]. r_4748_iso1_enzyme concentration (µmol), encoded by DAK2 [YFL053W].
- 0.048 Ala-tRNA(Ala) [cytoplasm] + 1.292 GTP [cytoplasm] + 4.522 H2O [cytoplasm] + 0.004 Cys-tRNA(Cys) [cytoplasm] + 0.029 Asp-tRNA(Asp) [cytoplasm] + 0.036 Glu-tRNA(Glu) [cytoplasm] + 0.026 Phe-tRNA(Phe) [cytoplasm] + 0.064 Gly-tRNA(Gly) [cytoplasm] + 0.011 His-tRNA(His) [cytoplasm] + 0.036 Ile-tRNA(Ile) [cytoplasm] + 0.036 Lys-tRNA(Lys) [cytoplasm] + 0.046 Leu-tRNA(Leu) [cytoplasm] + 0.016 Met-tRNA(Met) [cytoplasm] + 0.038 Asn-tRNA(Asn) [cytoplasm] + 0.035 Pro-tRNA(Pro) [cytoplasm] + 0.016 Gln-tRNA(Gln) [cytoplasm] + 0.033 Arg-tRNA(Arg) [cytoplasm] + 0.065 Ser-tRNA(Ser) [cytoplasm] + 0.041 Thr-tRNA(Thr) [cytoplasm] + 0.033 Val-tRNA(Val) [cytoplasm] + 0.013 Trp-tRNA(Trp) [cytoplasm] + 0.02 Tyr-tRNA(Tyr) [cytoplasm] + 3.23 ATP [cytoplasm] + 0.001 GPI anchored protein (1 short and 1 long chain FAs) [endoplasmic reticulum] + 0.002 protein N-glycosylated [cell envelope] → 0.048 tRNA(Ala) [cytoplasm] + 1.292 GDP [cytoplasm] + 4.522 phosphate [cytoplasm] + 5.168 H+ [cytoplasm] + 0.004 tRNA(Cys) [cytoplasm] + 0.029 tRNA(Asp) [cytoplasm] + 0.036 tRNA(Glu) [cytoplasm] + 0.026 tRNA(Phe) [cytoplasm] + 0.064 tRNA(Gly) [cytoplasm] + 0.011 tRNA(His) [cytoplasm] + 0.036 tRNA(Ile) [cytoplasm] + 0.036 tRNA(Lys) [cytoplasm] + 0.046 tRNA(Leu) [cytoplasm] + 0.016 tRNA(Met) [cytoplasm] + 0.038 tRNA(Asn) [cytoplasm] + 0.035 tRNA(Pro) [cytoplasm] + 0.016 tRNA(Gln) [cytoplasm] + 0.033 tRNA(Arg) [cytoplasm] + 0.065 tRNA(Ser) [cytoplasm] + 0.041 tRNA(Thr) [cytoplasm] + 0.033 tRNA(Val) [cytoplasm] + 0.013 tRNA(Trp) [cytoplasm] + 0.02 tRNA(Tyr) [cytoplasm] + 0.646 capacity pm_translation [cytoplasm] + 3.23 ADP [cytoplasm] + 0.0323 capacity pm_folding [cytoplasm] + 0.003 protein [endoplasmic reticulum] + 0.646 capacity pm_secretion [cytoplasm] + macromolecule YFL054C (P43549) [cell envelope]. production reaction for YFL054C (µmol), no gene assigned.
- macromolecule YFL054C (P43549) [cell envelope] + 45 fwd efficiency GLYCt_iso1_enzyme [cytoplasm] → 0.646 compartment density for ce [cell envelope] + 0.646 compartment density for cell [cell]. GLYCt_iso1_enzyme concentration (µmol), encoded by AQY3 [YFL054C].
- 0.056 Ala-tRNA(Ala) [cytoplasm] + 1.116 GTP [cytoplasm] + 3.906 H2O [cytoplasm] + 0.005 Cys-tRNA(Cys) [cytoplasm] + 0.02 Asp-tRNA(Asp) [cytoplasm] + 0.021 Glu-tRNA(Glu) [cytoplasm] + 0.035 Phe-tRNA(Phe) [cytoplasm] + 0.049 Gly-tRNA(Gly) [cytoplasm] + 0.009 His-tRNA(His) [cytoplasm] + 0.05 Ile-tRNA(Ile) [cytoplasm] + 0.019 Lys-tRNA(Lys) [cytoplasm] + 0.059 Leu-tRNA(Leu) [cytoplasm] + 0.006 Met-tRNA(Met) [cytoplasm] + 0.022 Asn-tRNA(Asn) [cytoplasm] + 0.024 Pro-tRNA(Pro) [cytoplasm] + 0.008 Gln-tRNA(Gln) [cytoplasm] + 0.022 Arg-tRNA(Arg) [cytoplasm] + 0.042 Ser-tRNA(Ser) [cytoplasm] + 0.025 Thr-tRNA(Thr) [cytoplasm] + 0.047 Val-tRNA(Val) [cytoplasm] + 0.012 Trp-tRNA(Trp) [cytoplasm] + 0.027 Tyr-tRNA(Tyr) [cytoplasm] + 2.79 ATP [cytoplasm] + 0.001 GPI anchored protein (1 short and 1 long chain FAs) [endoplasmic reticulum] + 0.002 protein N-glycosylated [cell envelope] → 0.056 tRNA(Ala) [cytoplasm] + 1.116 GDP [cytoplasm] + 3.906 phosphate [cytoplasm] + 4.464 H+ [cytoplasm] + 0.005 tRNA(Cys) [cytoplasm] + 0.02 tRNA(Asp) [cytoplasm] + 0.021 tRNA(Glu) [cytoplasm] + 0.035 tRNA(Phe) [cytoplasm] + 0.049 tRNA(Gly) [cytoplasm] + 0.009 tRNA(His) [cytoplasm] + 0.05 tRNA(Ile) [cytoplasm] + 0.019 tRNA(Lys) [cytoplasm] + 0.059 tRNA(Leu) [cytoplasm] + 0.006 tRNA(Met) [cytoplasm] + 0.022 tRNA(Asn) [cytoplasm] + 0.024 tRNA(Pro) [cytoplasm] + 0.008 tRNA(Gln) [cytoplasm] + 0.022 tRNA(Arg) [cytoplasm] + 0.042 tRNA(Ser) [cytoplasm] + 0.025 tRNA(Thr) [cytoplasm] + 0.047 tRNA(Val) [cytoplasm] + 0.012 tRNA(Trp) [cytoplasm] + 0.027 tRNA(Tyr) [cytoplasm] + 0.558 capacity pm_translation [cytoplasm] + 2.79 ADP [cytoplasm] + 0.0279 capacity pm_folding [cytoplasm] + 0.003 protein [endoplasmic reticulum] + 0.558 capacity pm_secretion [cytoplasm] + macromolecule YFL055W (P43548) [cell envelope]. production reaction for YFL055W (µmol), no gene assigned.
- macromolecule YFL055W (P43548) [cell envelope] → 0.558 compartment density for ce [cell envelope] + 0.558 compartment density for cell [cell]. ASPt2r_iso1_enzyme concentration (µmol), encoded by AGP3 [YFL055W].
- macromolecule YFL055W (P43548) [cell envelope] → 0.558 compartment density for ce [cell envelope] + 0.558 compartment density for cell [cell]. SERt2r_iso4_enzyme concentration (µmol), encoded by AGP3 [YFL055W].
- macromolecule YFL055W (P43548) [cell envelope] → 0.558 compartment density for ce [cell envelope] + 0.558 compartment density for cell [cell]. GLUt2r_iso2_enzyme concentration (µmol), encoded by AGP3 [YFL055W].
- 0.024 Ala-tRNA(Ala) + 0.68 GTP + 1.02 H2O + 0.01 Cys-tRNA(Cys) + 0.019 Asp-tRNA(Asp) + 0.023 Glu-tRNA(Glu) + 0.013 Phe-tRNA(Phe) + 0.023 Gly-tRNA(Gly) + 0.005 His-tRNA(His) + 0.021 Ile-tRNA(Ile) + 0.034 Lys-tRNA(Lys) + 0.033 Leu-tRNA(Leu) + 0.009 Met-tRNA(Met) + 0.01 Asn-tRNA(Asn) + 0.018 Pro-tRNA(Pro) + 0.014 Gln-tRNA(Gln) + 0.011 Arg-tRNA(Arg) + 0.015 Ser-tRNA(Ser) + 0.017 Thr-tRNA(Thr) + 0.017 Val-tRNA(Val) + 0.004 Trp-tRNA(Trp) + 0.02 Tyr-tRNA(Tyr) + 0.001 iron(2+) + 0.34 ATP → 0.024 tRNA(Ala) + 0.68 GDP + 1.02 phosphate + 1.36 H+ + 0.01 tRNA(Cys) + 0.019 tRNA(Asp) + 0.023 tRNA(Glu) + 0.013 tRNA(Phe) + 0.023 tRNA(Gly) + 0.005 tRNA(His) + 0.021 tRNA(Ile) + 0.034 tRNA(Lys) + 0.033 tRNA(Leu) + 0.009 tRNA(Met) + 0.01 tRNA(Asn) + 0.018 tRNA(Pro) + 0.014 tRNA(Gln) + 0.011 tRNA(Arg) + 0.015 tRNA(Ser) + 0.017 tRNA(Thr) + 0.017 tRNA(Val) + 0.004 tRNA(Trp) + 0.02 tRNA(Tyr) + 0.34 capacity pm_translation + 0.34 ADP + 0.017 capacity pm_folding + macromolecule YFL058W (P43534) in the cytoplasm. production reaction for YFL058W (µmol), no gene assigned.
- 2 macromolecule YFL058W (P43534) [cytoplasm] + 10.692 fwd efficiency AHMMPS_enzyme [cytoplasm] → 0.68 compartment density for c [cytoplasm] + 0.68 compartment density for cell [cell]. AHMMPS_enzyme concentration (µmol), encoded by THI5 [YFL058W].
- 0.034 Ala-tRNA(Ala) + 0.596 GTP + 0.894 H2O + 0.005 Cys-tRNA(Cys) + 0.015 Asp-tRNA(Asp) + 0.026 Glu-tRNA(Glu) + 0.008 Phe-tRNA(Phe) + 0.026 Gly-tRNA(Gly) + 0.006 His-tRNA(His) + 0.022 Ile-tRNA(Ile) + 0.022 Lys-tRNA(Lys) + 0.023 Leu-tRNA(Leu) + 0.012 Met-tRNA(Met) + 0.007 Asn-tRNA(Asn) + 0.011 Pro-tRNA(Pro) + 0.01 Gln-tRNA(Gln) + 0.011 Arg-tRNA(Arg) + 0.016 Ser-tRNA(Ser) + 0.014 Thr-tRNA(Thr) + 0.025 Val-tRNA(Val) + 0.002 Trp-tRNA(Trp) + 0.003 Tyr-tRNA(Tyr) + 0.298 ATP → 0.034 tRNA(Ala) + 0.596 GDP + 0.894 phosphate + 1.192 H+ + 0.005 tRNA(Cys) + 0.015 tRNA(Asp) + 0.026 tRNA(Glu) + 0.008 tRNA(Phe) + 0.026 tRNA(Gly) + 0.006 tRNA(His) + 0.022 tRNA(Ile) + 0.022 tRNA(Lys) + 0.023 tRNA(Leu) + 0.012 tRNA(Met) + 0.007 tRNA(Asn) + 0.011 tRNA(Pro) + 0.01 tRNA(Gln) + 0.011 tRNA(Arg) + 0.016 tRNA(Ser) + 0.014 tRNA(Thr) + 0.025 tRNA(Val) + 0.002 tRNA(Trp) + 0.003 tRNA(Tyr) + 0.298 capacity pm_translation + 0.298 ADP + 0.0149 capacity pm_folding + macromolecule YFL059W (P43545) in the cytoplasm. production reaction for YFL059W (µmol), no gene assigned.
- 6 macromolecule YFL059W (P43545) [cytoplasm] + macromolecule YFL060C (P43544) [cytoplasm] + 5.868 fwd efficiency PYDXS_iso1_enzyme [cytoplasm] + 5.868 rev efficiency PYDXS_iso1_enzyme [cytoplasm] → 2.01 compartment density for c [cytoplasm] + 2.01 compartment density for cell [cell]. PYDXS_iso1_enzyme concentration (µmol), encoded by SNZ3 [YFL059W] and SNO3 [YFL060C].
- 0.017 Ala-tRNA(Ala) + 0.444 GTP + 0.666 H2O + 0.005 Cys-tRNA(Cys) + 0.012 Asp-tRNA(Asp) + 0.014 Glu-tRNA(Glu) + 0.013 Phe-tRNA(Phe) + 0.011 Gly-tRNA(Gly) + 0.007 His-tRNA(His) + 0.016 Ile-tRNA(Ile) + 0.017 Lys-tRNA(Lys) + 0.02 Leu-tRNA(Leu) + 0.003 Met-tRNA(Met) + 0.013 Asn-tRNA(Asn) + 0.007 Pro-tRNA(Pro) + 0.01 Gln-tRNA(Gln) + 0.009 Arg-tRNA(Arg) + 0.011 Ser-tRNA(Ser) + 0.01 Thr-tRNA(Thr) + 0.019 Val-tRNA(Val) + 0.002 Trp-tRNA(Trp) + 0.006 Tyr-tRNA(Tyr) + 0.222 ATP → 0.017 tRNA(Ala) + 0.444 GDP + 0.666 phosphate + 0.888 H+ + 0.005 tRNA(Cys) + 0.012 tRNA(Asp) + 0.014 tRNA(Glu) + 0.013 tRNA(Phe) + 0.011 tRNA(Gly) + 0.007 tRNA(His) + 0.016 tRNA(Ile) + 0.017 tRNA(Lys) + 0.02 tRNA(Leu) + 0.003 tRNA(Met) + 0.013 tRNA(Asn) + 0.007 tRNA(Pro) + 0.01 tRNA(Gln) + 0.009 tRNA(Arg) + 0.011 tRNA(Ser) + 0.01 tRNA(Thr) + 0.019 tRNA(Val) + 0.002 tRNA(Trp) + 0.006 tRNA(Tyr) + 0.222 capacity pm_translation + 0.222 ADP + 0.0111 capacity pm_folding + macromolecule YFL060C (P43544) in the cytoplasm. production reaction for YFL060C (µmol), no gene assigned.
- macromolecule YFL060C (P43544) [cytoplasm] + 28.26 fwd efficiency GLUN_iso1_enzyme [cytoplasm] → 0.222 compartment density for c [cytoplasm] + 0.222 compartment density for cell [cell]. GLUN_iso1_enzyme concentration (µmol), encoded by SNO3 [YFL060C].
- macromolecule YFL060C (P43544) [cytoplasm] + 11.376 fwd efficiency r_4211_iso1_enzyme [cytoplasm] + 11.376 rev efficiency r_4211_iso1_enzyme [cytoplasm] → 0.222 compartment density for c [cytoplasm] + 0.222 compartment density for cell [cell]. r_4211_iso1_enzyme concentration (µmol), encoded by SNO3 [YFL060C].
- 0.018 Ala-tRNA(Ala) + 0.45 GTP + 0.675 H2O + 0.003 Cys-tRNA(Cys) + 0.014 Asp-tRNA(Asp) + 0.011 Glu-tRNA(Glu) + 0.009 Phe-tRNA(Phe) + 0.012 Gly-tRNA(Gly) + 0.006 His-tRNA(His) + 0.014 Ile-tRNA(Ile) + 0.007 Lys-tRNA(Lys) + 0.019 Leu-tRNA(Leu) + 0.003 Met-tRNA(Met) + 0.012 Asn-tRNA(Asn) + 0.011 Pro-tRNA(Pro) + 0.008 Gln-tRNA(Gln) + 0.013 Arg-tRNA(Arg) + 0.013 Ser-tRNA(Ser) + 0.02 Thr-tRNA(Thr) + 0.02 Val-tRNA(Val) + 0.003 Trp-tRNA(Trp) + 0.009 Tyr-tRNA(Tyr) + 0.001 Zn(2+) + 0.225 ATP → 0.018 tRNA(Ala) + 0.45 GDP + 0.675 phosphate + 0.9 H+ + 0.003 tRNA(Cys) + 0.014 tRNA(Asp) + 0.011 tRNA(Glu) + 0.009 tRNA(Phe) + 0.012 tRNA(Gly) + 0.006 tRNA(His) + 0.014 tRNA(Ile) + 0.007 tRNA(Lys) + 0.019 tRNA(Leu) + 0.003 tRNA(Met) + 0.012 tRNA(Asn) + 0.011 tRNA(Pro) + 0.008 tRNA(Gln) + 0.013 tRNA(Arg) + 0.013 tRNA(Ser) + 0.02 tRNA(Thr) + 0.02 tRNA(Val) + 0.003 tRNA(Trp) + 0.009 tRNA(Tyr) + 0.225 capacity pm_translation + 0.225 ADP + 0.01125 capacity pm_folding + macromolecule YFL061W (P0CH63) in the cytoplasm. production reaction for YFL061W (µmol), no gene assigned.
- macromolecule YFL061W (P0CH63) [cytoplasm] + 34.668 fwd efficiency r_4210_iso1_enzyme [cytoplasm] + 34.668 rev efficiency r_4210_iso1_enzyme [cytoplasm] → 0.225 compartment density for c [cytoplasm] + 0.225 compartment density for cell [cell]. r_4210_iso1_enzyme concentration (µmol), encoded by DDI3 [YFL061W].
- 0.047 Ala-tRNA(Ala) + 1.416 GTP + 2.124 H2O + 0.007 Cys-tRNA(Cys) + 0.05 Asp-tRNA(Asp) + 0.048 Glu-tRNA(Glu) + 0.034 Phe-tRNA(Phe) + 0.043 Gly-tRNA(Gly) + 0.021 His-tRNA(His) + 0.034 Ile-tRNA(Ile) + 0.041 Lys-tRNA(Lys) + 0.072 Leu-tRNA(Leu) + 0.013 Met-tRNA(Met) + 0.043 Asn-tRNA(Asn) + 0.029 Pro-tRNA(Pro) + 0.018 Gln-tRNA(Gln) + 0.039 Arg-tRNA(Arg) + 0.037 Ser-tRNA(Ser) + 0.038 Thr-tRNA(Thr) + 0.055 Val-tRNA(Val) + 0.008 Trp-tRNA(Trp) + 0.031 Tyr-tRNA(Tyr) + 0.708 ATP → 0.047 tRNA(Ala) + 1.416 GDP + 2.124 phosphate + 2.832 H+ + 0.007 tRNA(Cys) + 0.05 tRNA(Asp) + 0.048 tRNA(Glu) + 0.034 tRNA(Phe) + 0.043 tRNA(Gly) + 0.021 tRNA(His) + 0.034 tRNA(Ile) + 0.041 tRNA(Lys) + 0.072 tRNA(Leu) + 0.013 tRNA(Met) + 0.043 tRNA(Asn) + 0.029 tRNA(Pro) + 0.018 tRNA(Gln) + 0.039 tRNA(Arg) + 0.037 tRNA(Ser) + 0.038 tRNA(Thr) + 0.055 tRNA(Val) + 0.008 tRNA(Trp) + 0.031 tRNA(Tyr) + 0.708 capacity pm_translation + 0.708 ADP + 0.0354 capacity pm_folding + macromolecule YFR015C (P23337) in the cytoplasm. production reaction for YFR015C (µmol), no gene assigned.
- macromolecule YFR015C (P23337) [cytoplasm] + macromolecule YJL137C (P47011) [cytoplasm] + 57.78 fwd efficiency GLYGS_iso1_enzyme [cytoplasm] → 1.088 compartment density for c [cytoplasm] + 1.088 compartment density for cell [cell]. GLYGS_iso1_enzyme concentration (µmol), encoded by GSY1 [YFR015C] and GLG2 [YJL137C].
- macromolecule YFR015C (P23337) [cytoplasm] + macromolecule YKR058W (P36143) [cytoplasm] + 7.506 fwd efficiency GLYGS_iso2_enzyme [cytoplasm] → 1.324 compartment density for c [cytoplasm] + 1.324 compartment density for cell [cell]. GLYGS_iso2_enzyme concentration (µmol), encoded by GSY1 [YFR015C] and GLG1 [YKR058W].
- 0.093 Ala-tRNA(Ala) [cytoplasm] + 4.556 GTP [cytoplasm] + 6.834 H2O [cytoplasm] + 0.026 Cys-tRNA(Cys) [cytoplasm] + 0.133 Asp-tRNA(Asp) [cytoplasm] + 0.13 Glu-tRNA(Glu) [cytoplasm] + 0.083 Phe-tRNA(Phe) [cytoplasm] + 0.088 Gly-tRNA(Gly) [cytoplasm] + 0.06 His-tRNA(His) [cytoplasm] + 0.14 Ile-tRNA(Ile) [cytoplasm] + 0.174 Lys-tRNA(Lys) [cytoplasm] + 0.19 Leu-tRNA(Leu) [cytoplasm] + 0.042 Met-tRNA(Met) [cytoplasm] + 0.184 Asn-tRNA(Asn) [cytoplasm] + 0.106 Pro-tRNA(Pro) [cytoplasm] + 0.079 Gln-tRNA(Gln) [cytoplasm] + 0.106 Arg-tRNA(Arg) [cytoplasm] + 0.279 Ser-tRNA(Ser) [cytoplasm] + 0.165 Thr-tRNA(Thr) [cytoplasm] + 0.103 Val-tRNA(Val) [cytoplasm] + 0.018 Trp-tRNA(Trp) [cytoplasm] + 0.079 Tyr-tRNA(Tyr) [cytoplasm] + 0.001 Mg(2+) [cytoplasm] + 2.278 ATP [cytoplasm] → 0.093 tRNA(Ala) [cytoplasm] + 4.556 GDP [cytoplasm] + 6.834 phosphate [cytoplasm] + 9.112 H+ [cytoplasm] + 0.026 tRNA(Cys) [cytoplasm] + 0.133 tRNA(Asp) [cytoplasm] + 0.13 tRNA(Glu) [cytoplasm] + 0.083 tRNA(Phe) [cytoplasm] + 0.088 tRNA(Gly) [cytoplasm] + 0.06 tRNA(His) [cytoplasm] + 0.14 tRNA(Ile) [cytoplasm] + 0.174 tRNA(Lys) [cytoplasm] + 0.19 tRNA(Leu) [cytoplasm] + 0.042 tRNA(Met) [cytoplasm] + 0.184 tRNA(Asn) [cytoplasm] + 0.106 tRNA(Pro) [cytoplasm] + 0.079 tRNA(Gln) [cytoplasm] + 0.106 tRNA(Arg) [cytoplasm] + 0.279 tRNA(Ser) [cytoplasm] + 0.165 tRNA(Thr) [cytoplasm] + 0.103 tRNA(Val) [cytoplasm] + 0.018 tRNA(Trp) [cytoplasm] + 0.079 tRNA(Tyr) [cytoplasm] + 2.278 capacity pm_translation [cytoplasm] + 2.278 ADP [cytoplasm] + 0.1139 capacity pm_folding [cytoplasm] + macromolecule YFR019W (P34756) [vacuole]. production reaction for YFR019W (µmol), no gene assigned.
- macromolecule YFR019W (P34756) [vacuole] + macromolecule YFR021W (P43601) [vacuole] + macromolecule YLR386W (Q06708) [vacuole] + macromolecule YNL054W (P53950) [vacuole] + macromolecule YNL325C (P42837) [vacuole] + 5.652 fwd efficiency r_3220_enzyme [cytoplasm] → 5.702 compartment density for v [vacuole] + 5.702 compartment density for cell [cell]. r_3220_enzyme concentration (µmol), encoded by FAB1 [YFR019W] and ATG18 [YFR021W] and VAC14 [YLR386W] and VAC7 [YNL054W] and FIG4 [YNL325C].
- macromolecule YFR019W (P34756) [vacuole] + 5.652 fwd efficiency r_2878_enzyme [cytoplasm] → 2.278 compartment density for v [vacuole] + 2.278 compartment density for cell [cell]. r_2878_enzyme concentration (µmol), encoded by FAB1 [YFR019W].
- macromolecule YFR019W (P34756) [vacuole] + 5.652 fwd efficiency r_2880_enzyme [cytoplasm] → 2.278 compartment density for v [vacuole] + 2.278 compartment density for cell [cell]. r_2880_enzyme concentration (µmol), encoded by FAB1 [YFR019W].
- macromolecule YFR019W (P34756) [vacuole] + macromolecule YFR021W (P43601) [vacuole] + macromolecule YLR386W (Q06708) [vacuole] + macromolecule YNL054W (P53950) [vacuole] + macromolecule YNL325C (P42837) [vacuole] + 5.652 fwd efficiency r_3223_enzyme [cytoplasm] → 5.702 compartment density for v [vacuole] + 5.702 compartment density for cell [cell]. r_3223_enzyme concentration (µmol), encoded by FAB1 [YFR019W] and ATG18 [YFR021W] and VAC14 [YLR386W] and VAC7 [YNL054W] and FIG4 [YNL325C].
- macromolecule YFR019W (P34756) [vacuole] + macromolecule YFR021W (P43601) [vacuole] + macromolecule YLR386W (Q06708) [vacuole] + macromolecule YNL054W (P53950) [vacuole] + macromolecule YNL325C (P42837) [vacuole] + 5.652 fwd efficiency r_3222_enzyme [cytoplasm] → 5.702 compartment density for v [vacuole] + 5.702 compartment density for cell [cell]. r_3222_enzyme concentration (µmol), encoded by FAB1 [YFR019W] and ATG18 [YFR021W] and VAC14 [YLR386W] and VAC7 [YNL054W] and FIG4 [YNL325C].
- macromolecule YFR019W (P34756) [vacuole] + 5.652 fwd efficiency r_2876_enzyme [cytoplasm] → 2.278 compartment density for v [vacuole] + 2.278 compartment density for cell [cell]. r_2876_enzyme concentration (µmol), encoded by FAB1 [YFR019W].
- macromolecule YFR019W (P34756) [vacuole] + macromolecule YFR021W (P43601) [vacuole] + macromolecule YLR386W (Q06708) [vacuole] + macromolecule YNL054W (P53950) [vacuole] + macromolecule YNL325C (P42837) [vacuole] + 5.652 fwd efficiency r_3219_enzyme [cytoplasm] → 5.702 compartment density for v [vacuole] + 5.702 compartment density for cell [cell]. r_3219_enzyme concentration (µmol), encoded by FAB1 [YFR019W] and ATG18 [YFR021W] and VAC14 [YLR386W] and VAC7 [YNL054W] and FIG4 [YNL325C].
- macromolecule YFR019W (P34756) [vacuole] + macromolecule YFR021W (P43601) [vacuole] + macromolecule YLR386W (Q06708) [vacuole] + macromolecule YNL054W (P53950) [vacuole] + macromolecule YNL325C (P42837) [vacuole] + 5.652 fwd efficiency r_3218_enzyme [cytoplasm] → 5.702 compartment density for v [vacuole] + 5.702 compartment density for cell [cell]. r_3218_enzyme concentration (µmol), encoded by FAB1 [YFR019W] and ATG18 [YFR021W] and VAC14 [YLR386W] and VAC7 [YNL054W] and FIG4 [YNL325C].